Organism: Saccharomyces cerevisiae S288C
Source: YMDB

Proteins:
Probable 1-acyl-sn-glycerol-3-phosphate acyltransferase (SLC1, YDL052C, P33333); Glycerol-3-phosphate O-acyltransferase 1 (GPT1, YBL011W, P32784); Glycerol-3-phosphate O-acyltransferase 2 (GPT2, YKR067W, P36148); Lysophospholipid acyltransferase (ALE1, YOR175C, Q08548); CDP-diacylglycerol--glycerol-3-phosphate 3-phosphatidyltransferase (PGS1, YCL004W, P25578); Phosphatidate cytidylyltransferase (CDS1, YBR029C, P38221); Cardiolipin synthase (CRD1, YDL142C, Q07560); Lipase 5 (TGL5, YOR081C, Q12043); Lipase 4 (TGL4, YKR089C, P36165); Phosphatidylglycerophosphatase GEP4, mitochondrial (GEP4, YHR100C, P38812); Taz1p (N1NWI7); Cld1p (N1P9W4); Mitochondrial distribution and morphology protein 35 (MDM35, YKL053C-A, O60200); Mitochondrial distribution and morphology protein 10 (MDM10, YAL010C, P18409); Maintenance of mitochondrial morphology protein 1 (MMM1, YLL006W, P41800); Mitochondrial distribution and morphology protein 34 (MDM34, YGL219C, P53083); Phosphatidate cytidylyltransferase, mitochondrial (TAM41, YGR046W, P53230); Protein UPS1, mitochondrial (UPS1, YLR193C, Q05776); Lysophosphatidic acid:oleoyl-CoA acyltransferase 1 (LOA1, YPR139C, Q06508); Mitochondrial distribution and morphology protein 12 (MDM12, YOL009C, Q92328)

Metabolites:
Coenzyme A; Glycerol 3-phosphate; Pyrophosphate; LPA(16:0/0:0); Cytidine triphosphate; Palmityl-CoA; Dihydroxyacetone phosphate; Cytidine monophosphate; NADPH; NADP; hexadec-2-enoyl-CoA; palmitoyl-CoA; hydron; water; phosphate; PA(16:0/16:1(9Z)); CL(12:0/14:0/15:0/23:1(9Z)); 1-MLCL(0:0/16:0/16:0/16:0); 2-MLCL(16:0/16:0/16:0/0:0); CDP-DG(12:0/14:0); CDP-DG(15:0/23:1(9Z)); PA(12:0/14:0); PGP(16:0/16:0); PG(16:0/16:0); Glycerone phosphate

Reactions of these enzymes among the pathway's metabolites:
1. PA(12:0/14:0) + Hydrogen Ion + Cytidine triphosphate => Pyrophosphate + CDP-DG(12:0/14:0); enzyme: Phosphatidate cytidylyltransferase (CDS1), Phosphatidate cytidylyltransferase, mitochondrial (TAM41)
2. CDP-DG(12:0/14:0) + Glycerol 3-phosphate => PGP(16:0/16:0) + Hydrogen Ion + Cytidine monophosphate; enzyme: CDP-diacylglycerol--glycerol-3-phosphate 3-phosphatidyltransferase (PGS1)
3. PGP(16:0/16:0) + water => phosphate + PG(16:0/16:0); enzyme: Phosphatidylglycerophosphatase GEP4, mitochondrial (GEP4)
4. PG(16:0/16:0) + CDP-DG(15:0/23:1(9Z)) => Cytidine monophosphate + Hydrogen Ion + CL(12:0/14:0/15:0/23:1(9Z)); enzyme: Cardiolipin synthase (CRD1)
5. CL(12:0/14:0/15:0/23:1(9Z)) => 1-MLCL(0:0/16:0/16:0/16:0); enzyme: Cld1p (N1P9W4)
6. 2-MLCL(16:0/16:0/16:0/0:0) => CL(12:0/14:0/15:0/23:1(9Z)); enzyme: Taz1p (N1NWI7)

Pathway: Cardiolipin Biosynthesis CL(12:0/14:0/15:0/23:1(9Z)) (PW006168)